Transport in Helicobacter pylori Aklavik86
Subsystem of 1055532.3 (emmamglass/PATHGENN), a genome-scale metabolic model of Helicobacter pylori Aklavik86. It holds 35 reactions.
The model file names no subsystems; reactions are grouped by the subsystem or pathway that their identifiers have in BiGG, VMH, KEGG or MetaCyc, so a group may be only a fragment of its pathway.

1. chloride (Cl-1) transport via diffusion (extracellular to periplasm) (rxn08234_c)
   Cl- [extracellular] -> Cl- [cytosol]

2. Potassium uptake (rxn05206_c), EC 1.A.1.-.-
   K+ [extracellular] -> K+ [cytosol]

3. L-cysteine transport via diffusion (extracellular to periplasm) (rxn08284_c)
   L-Cysteine [extracellular] -> L-Cysteine [cytosol]

4. L-threonine transport via diffusion (extracellular to periplasm) (rxn09307_c)
   L-Threonine [extracellular] -> L-Threonine [cytosol]

5. Pantothenate sodium symporter (periplasm) (rxn09165_c)
   PAN [extracellular] + Na+ [extracellular] -> Na+ [cytosol] + PAN [cytosol]

6. cobalt (Co+2) transport via diffusion (extracellular to periplasm) (rxn08241_c)
   Co2+ [extracellular] -> Co2+ [cytosol]

7. calcium (Ca+2) transport via diffusion (extracellular to periplasm) (rxn08186_c)
   Ca2+ [extracellular] -> Ca2+ [cytosol]

8. L-lysine transport via diffusion (extracellular to periplasm) (rxn08856_c)
   L-Lysine [extracellular] -> L-Lysine [cytosol]

9. phosphate transport via diffusion (extracellular to periplasm) (rxn09121_c)
   Phosphate [extracellular] -> Phosphate [cytosol]

10. Pantothenate transport via diffusion (extracellular to periplasm) (rxn09166_c)
   PAN [extracellular] -> PAN [cytosol]

11. tryptophan uptake (rxn05222_c)
   L-Tryptophan [extracellular] -> L-Tryptophan [cytosol]

12. Nicotinamide Transport (rxn10867_c)
   Nicotinamide [extracellular] -> Nicotinamide [cytosol]

13. magnesium transport in/out via permease (no H+) (rxn05616_c), EC 1.A.35.-.-
   Mg [extracellular] -> Mg [cytosol]

14. L-arginine transport via diffusion (extracellular to periplasm) (rxn08155_c)
   L-Arginine [extracellular] -> L-Arginine [cytosol]

15. L-histidine transport via diffusion (extracellular to periplasm) (rxn08721_c)
   L-Histidine [extracellular] -> L-Histidine [cytosol]

16. Riboflavin permease (rxn05224_c)
   Riboflavin [extracellular] -> Riboflavin [cytosol]

17. Folate Transport (Plasma Membrane) (rxn29888_c)
   Folate [extracellular] -> Folate [cytosol]

18. L-methionine transport via diffusion (extracellular to periplasm) (rxn08920_c)
   L-Methionine [extracellular] -> L-Methionine [cytosol]

19. Hypoxanthine transport via diffusion (extracellular to periplasm) (rxn08737_c)
   HYXN [extracellular] -> HYXN [cytosol]

20. TRANS-RXN0-240.cp (rxn29122_c)
   BIOT [extracellular] -> BIOT [cytosol]

21. L-isoleucine transport via diffusion (extracellular to periplasm) (rxn08747_c)
   L-Isoleucine [extracellular] -> L-Isoleucine [cytosol]

22. L-leucine transport via diffusion (extracellular to periplasm) (rxn08786_c)
   L-Leucine [extracellular] -> L-Leucine [cytosol]

23. Trans-Rxnbwi-115362.Ce.Maizeexp.Val_Val (rxn05245_c)
   L-Valine [extracellular] -> L-Valine [cytosol]

24. cytosine transport via diffusion (extracellular to periplasm) (rxn08267_c)
   Cytosine [extracellular] -> Cytosine [cytosol]

25. Vitamin B6 Transport (Plasma Membrane) (rxn13097_c)
   Pyridoxol [extracellular] -> Pyridoxol [cytosol]

26. manganese transport in via permease (no H+) (rxn08947_c)
   Mn2+ [extracellular] -> Mn2+ [cytosol]

27. L-proline transport via diffusion (extracellular to periplasm) (rxn09193_c)
   L-Proline [extracellular] -> L-Proline [cytosol]

28. EX_tyr_L_e (rxn10974_c)
   L-Tyrosine [extracellular] -> L-Tyrosine [cytosol]

29. aspartate-glutamate peroxisomal shuttle (rxn09865_c)
   L-Glutamate [extracellular] + L-Aspartate [extracellular] -> L-Glutamate [cytosol] + L-Aspartate [cytosol]

30. L-serine transport via diffusion (extracellular to periplasm) (rxn09248_c)
   L-Serine [extracellular] -> L-Serine [cytosol]

31. glucose transport via diffusion (extracellular to periplasm) (rxn08617_c)
   D-Glucose [extracellular] -> D-Glucose [cytosol]

32. L-glutamine transport via diffusion (extracellular to periplasm) (rxn08625_c)
   L-Glutamine [extracellular] -> L-Glutamine [cytosol]

33. L-phenylalanine transport via diffusion (extracellular to periplasm) (rxn09118_c)
   L-Phenylalanine [extracellular] -> L-Phenylalanine [cytosol]

34. Trans-Rxnbwi-115362.Ce.Maizeexp.Gly_Gly (rxn05218_c)
   Glycine [extracellular] -> Glycine [cytosol]

35. Trans-Rxnbwi-115362.Ce.Maizeexp.Asn_Asn (rxn05220_c)
   L-Asparagine [extracellular] -> L-Asparagine [cytosol]